A KEGG organism pathway
Organism: Cucumis sativus (cucumber) (Eukaryotes > Plants > Eudicots > Cucumber family)
Derived from the reference map by orthology, which does not show that the pathway is active here.

Reaction sequence 1:
1. Pyruvate => (S)-2-Acetolactate. (S)-2-Acetolactate + CO2 <=> 2 Pyruvate (R00226, EC 2.2.1.6). Catalysed by acetolactate synthase I/II/III large subunit: 101213339; acetolactate synthase I/III small subunit: 101208212, 101212902.
2. (S)-2-Acetolactate <=> 3-Hydroxy-3-methyl-2-oxobutanoic acid (R05071, EC 1.1.1.86). Catalysed by ketol-acid reductoisomerase: 101213336.
3. 3-Hydroxy-3-methyl-2-oxobutanoic acid => (R)-2,3-Dihydroxy-3-methylbutanoate. (R)-2,3-Dihydroxy-3-methylbutanoate + NADP+ <=> 3-Hydroxy-3-methyl-2-oxobutanoic acid + NADPH + H+ (R04440, EC 1.1.1.86). Catalysed by ketol-acid reductoisomerase: 101213336.
- Alternative to steps 2-3: (S)-2-Acetolactate => (R)-2,3-Dihydroxy-3-methylbutanoate. (R)-2,3-Dihydroxy-3-methylbutanoate + NADP+ <=> (S)-2-Acetolactate + NADPH + H+ (R04439, EC 1.1.1.86). Catalysed by ketol-acid reductoisomerase: 101213336.
4. (R)-2,3-Dihydroxy-3-methylbutanoate => 3-Methyl-2-oxobutanoic acid. (R)-2,3-Dihydroxy-3-methylbutanoate <=> 3-Methyl-2-oxobutanoic acid + H2O (R04441, EC 4.2.1.9). Catalysed by dihydroxy-acid dehydratase: 101217323.
5. 3-Methyl-2-oxobutanoic acid <=> L-Valine. L-Valine + 2-Oxoglutarate <=> 3-Methyl-2-oxobutanoic acid + L-Glutamate (R01214, EC 2.6.1.42). Catalysed by branched-chain amino acid aminotransferase: 101214004, 101217437.
6. New starting compound: 2-Oxobutanoate => (S)-2-Aceto-2-hydroxybutanoate. Pyruvate + 2-Oxobutanoate <=> (S)-2-Aceto-2-hydroxybutanoate + CO2 (R08648, EC 2.2.1.6). Catalysed by acetolactate synthase I/II/III large subunit: 101213339; acetolactate synthase I/III small subunit: 101208212, 101212902.
7. (S)-2-Aceto-2-hydroxybutanoate <=> (R)-3-Hydroxy-3-methyl-2-oxopentanoate (R05069, EC 1.1.1.86). Catalysed by ketol-acid reductoisomerase: 101213336.
8. (R)-3-Hydroxy-3-methyl-2-oxopentanoate => (R)-2,3-Dihydroxy-3-methylpentanoate. (R)-2,3-Dihydroxy-3-methylpentanoate + NADP+ <=> (R)-3-Hydroxy-3-methyl-2-oxopentanoate + NADPH + H+ (R05068, EC 1.1.1.86). Catalysed by ketol-acid reductoisomerase: 101213336.
9. (R)-2,3-Dihydroxy-3-methylpentanoate => (S)-3-Methyl-2-oxopentanoic acid. (R)-2,3-Dihydroxy-3-methylpentanoate <=> (S)-3-Methyl-2-oxopentanoic acid + H2O (R05070, EC 4.2.1.9). Catalysed by dihydroxy-acid dehydratase: 101217323.
10. (S)-3-Methyl-2-oxopentanoic acid <=> L-Isoleucine. L-Isoleucine + 2-Oxoglutarate <=> (S)-3-Methyl-2-oxopentanoic acid + L-Glutamate (R02199, EC 2.6.1.42). Catalysed by branched-chain amino acid aminotransferase: 101214004, 101217437.

Reaction sequence 2:
1. Oxaloacetate + Acetyl-CoA => Citrate. Citrate + CoA <=> Acetyl-CoA + H2O + Oxaloacetate (R00351, EC 2.3.3.1). Catalysed by citrate synthase: 101209376, 101220412.
2. Citrate => Isocitrate. Citrate <=> cis-Aconitate + H2O (R01325, EC 4.2.1.3). Catalysed by aconitate hydratase: 101217715, 101221392. Then: Isocitrate <=> cis-Aconitate + H2O (R01900, EC 4.2.1.3). Catalysed by aconitate hydratase: 101217715, 101221392. Alternatively: Citrate <=> Isocitrate (R01324, EC 4.2.1.3). Catalysed by aconitate hydratase: 101217715, 101221392.
3. Isocitrate => 2-Oxoglutarate. Isocitrate + NADP+ <=> Oxalosuccinate + NADPH + H+ (R01899, EC 1.1.1.42). Catalysed by isocitrate dehydrogenase: 101202770, IDH (101211294). Then: Oxalosuccinate <=> 2-Oxoglutarate + CO2 (R00268, EC 1.1.1.42). Catalysed by isocitrate dehydrogenase: 101202770, IDH. Alternatively: Isocitrate + NADP+ <=> 2-Oxoglutarate + CO2 + NADPH + H+ (R00267, EC 1.1.1.42). Catalysed by isocitrate dehydrogenase: 101202770, IDH. Alternatively: Isocitrate + NAD+ <=> 2-Oxoglutarate + CO2 + NADH + H+ (R00709, EC 1.1.1.41). Catalysed by isocitrate dehydrogenase (NAD+): 101213909, 101214612, 101219331.

Reaction sequence 3:
1. L-Glutamate => N-Acetyl-L-glutamate. Acetyl-CoA + L-Glutamate <=> CoA + N-Acetyl-L-glutamate (R00259, EC 2.3.1.1). Catalysed by glutamate N-acetyltransferase / amino-acid N-acetyltransferase: 101222699; amino-acid N-acetyltransferase: 101223180.
2. N-Acetyl-L-glutamate => N-Acetyl-L-glutamate 5-phosphate. ATP + N-Acetyl-L-glutamate <=> ADP + N-Acetyl-L-glutamate 5-phosphate (R02649, EC 2.7.2.8). Catalysed by acetylglutamate kinase: 101203871.
3. N-Acetyl-L-glutamate 5-phosphate => N-Acetyl-L-glutamate 5-semialdehyde. N-Acetyl-L-glutamate 5-semialdehyde + Orthophosphate + NADP+ <=> N-Acetyl-L-glutamate 5-phosphate + NADPH + H+ (R03443, EC 1.2.1.38). Catalysed by N-acetyl-gamma-glutamyl-phosphate reductase: 101213242.
4. N-Acetyl-L-glutamate 5-semialdehyde => N-Acetylornithine. N-Acetylornithine + 2-Oxoglutarate <=> N-Acetyl-L-glutamate 5-semialdehyde + L-Glutamate (R02283, EC 2.6.1.11). Catalysed by acetylornithine aminotransferase: 101211809.
5. N-Acetylornithine => L-Ornithine. N-Acetylornithine + H2O <=> Acetate + L-Ornithine (R00669, EC 3.5.1.14, 3.5.1.16). Catalysed by acetylornithine deacetylase: 101220069, 101220309, 101220538; aminoacylase: 101213747. Alternatively: N-Acetylornithine + L-Glutamate <=> L-Ornithine + N-Acetyl-L-glutamate (R02282, EC 2.3.1.35). Catalysed by glutamate N-acetyltransferase / amino-acid N-acetyltransferase: 101222699.

Reaction sequence 4:
1. 3-Methyl-2-oxobutanoic acid + Acetyl-CoA => alpha-Isopropylmalate. alpha-Isopropylmalate + CoA <=> Acetyl-CoA + 3-Methyl-2-oxobutanoic acid + H2O (R01213, EC 2.3.3.13). Catalysed by 2-isopropylmalate synthase: 101205698.
2. alpha-Isopropylmalate => (2R,3S)-3-Isopropylmalate. alpha-Isopropylmalate <=> 2-Isopropylmaleate + H2O (R03968, EC 4.2.1.33). Catalysed by 3-isopropylmalate/(R)-2-methylmalate dehydratase large subunit: 101212173; 3-isopropylmalate/(R)-2-methylmalate dehydratase small subunit: 101222997. Then: (2R,3S)-3-Isopropylmalate <=> 2-Isopropylmaleate + H2O (R04001, EC 4.2.1.33). Catalysed by 3-isopropylmalate/(R)-2-methylmalate dehydratase large subunit: 101212173; 3-isopropylmalate/(R)-2-methylmalate dehydratase small subunit: 101222997.
3. (2R,3S)-3-Isopropylmalate => 4-Methyl-2-oxopentanoate. (2R,3S)-3-Isopropylmalate + NAD+ <=> (2S)-2-Isopropyl-3-oxosuccinate + NADH + H+ (R04426, EC 1.1.1.85). Catalysed by 3-isopropylmalate dehydrogenase: 101211790. Then: 4-Methyl-2-oxopentanoate + CO2 <=> (2S)-2-Isopropyl-3-oxosuccinate (R01652). Non-enzymatic.

Reaction sequence 5 (genes listed for only part of it):
1. Pyruvate => (R)-2-Methylmalate. Reaction R07399. No gene is listed for this step.
2. (R)-2-Methylmalate => 2-Methylmaleate. (R)-2-Methylmalate <=> 2-Methylmaleate + H2O (R03896, EC 4.2.1.35). Catalysed by 3-isopropylmalate/(R)-2-methylmalate dehydratase large subunit: 101212173; 3-isopropylmalate/(R)-2-methylmalate dehydratase small subunit: 101222997.
3. 2-Methylmaleate => D-erythro-3-Methylmalate. 2-Methylmaleate + H2O <=> D-erythro-3-Methylmalate (R03898, EC 4.2.1.35). Catalysed by 3-isopropylmalate/(R)-2-methylmalate dehydratase large subunit: 101212173; 3-isopropylmalate/(R)-2-methylmalate dehydratase small subunit: 101222997.
4. D-erythro-3-Methylmalate => 2-Oxobutanoate. 2-Oxobutanoate + CO2 + NADH + H+ <=> D-erythro-3-Methylmalate + NAD+ (R00994, EC 1.1.1.85). Catalysed by 3-isopropylmalate dehydrogenase: 101211790.

Further reactions:
- L-Aspartate => 4-Phospho-L-aspartate. ATP + L-Aspartate <=> ADP + 4-Phospho-L-aspartate (R00480, EC 2.7.2.4). Catalysed by aspartate kinase: 101222001.
- 4-Phospho-L-aspartate => L-Aspartate 4-semialdehyde. L-Aspartate 4-semialdehyde + Orthophosphate + NADP+ <=> 4-Phospho-L-aspartate + NADPH + H+ (R02291, EC 1.2.1.11). Catalysed by aspartate-semialdehyde dehydrogenase: 101206329.
- 2-Oxoglutarate <=> L-Glutamate. L-Alanine + 2-Oxoglutarate <=> Pyruvate + L-Glutamate (R00258, EC 2.6.1.2). Catalysed by alanine transaminase: 101207254, 101212146; glutamate--glyoxylate aminotransferase: 101207914, 101213570, 101220645.
- Links 2-Oxoglutarate + L-Phenylalanine and L-Glutamate + Phenylpyruvate. L-Phenylalanine + 2-Oxoglutarate <=> Phenylpyruvate + L-Glutamate (R00694, EC 2.6.1.1). Catalysed by aspartate aminotransferase, chloroplastic: 101213342; aspartate aminotransferase, cytoplasmic: 101213892; aspartate aminotransferase, mitochondrial: 101209562, 101217299.
- Links 2-Oxoglutarate + L-Tyrosine and L-Glutamate + 3-(4-Hydroxyphenyl)pyruvate. L-Tyrosine + 2-Oxoglutarate <=> 3-(4-Hydroxyphenyl)pyruvate + L-Glutamate (R00734, EC 2.6.1.1). Catalysed by aspartate aminotransferase, chloroplastic: 101213342; aspartate aminotransferase, cytoplasmic: 101213892; aspartate aminotransferase, mitochondrial: 101209562, 101217299.
- 2-Oxoglutarate => Succinyl-CoA. 2-Oxoglutarate + CoA + NAD+ <=> Succinyl-CoA + CO2 + NADH + H+ (R08549, EC 1.2.1.105). Catalysed by 2-oxoglutarate dehydrogenase E1 component: 101208883, 101222022; dihydrolipoyl dehydrogenase: 101207718, 101209306, 101222823; 2-oxoglutarate dehydrogenase E2 component (dihydrolipoamide succinyltransferase): 101204042.
- 2-Oxoadipate => Glutaryl-CoA. 2-Oxoadipate + CoA + NAD+ <=> Glutaryl-CoA + CO2 + NADH + H+ (R01933, EC 1.2.1.-). Catalysed by dihydrolipoyl dehydrogenase: 101207718, 101209306, 101222823; 2-oxoglutarate dehydrogenase E2 component (dihydrolipoamide succinyltransferase): 101204042.
- Pyruvate => Acetyl-CoA. Pyruvate + CoA + NAD+ <=> Acetyl-CoA + CO2 + NADH + H+ (R00209, EC 1.2.1.104). Catalysed by pyruvate dehydrogenase E1 component subunit alpha: 101205918, 101208773, 101215598; pyruvate dehydrogenase E1 component subunit beta: 101204247, 101220981; dihydrolipoyl dehydrogenase: 101207718, 101209306, 101222823; pyruvate dehydrogenase E2 component (dihydrolipoyllysine-residue acetyltransferase): 101203257, 101205566, 101215151, 101220730.
- 3-Methyl-2-oxobutanoic acid => 2-Methylpropanoyl-CoA. 3-Methyl-2-oxobutanoic acid + CoA + NAD+ <=> 2-Methylpropanoyl-CoA + CO2 + NADH + H+ (R01210, EC 1.2.1.25). Catalysed by 2-oxoisovalerate dehydrogenase E1 component subunit alpha: 101205130, 101216977; 2-oxoisovalerate dehydrogenase E1 component subunit beta: 101216174; dihydrolipoyl dehydrogenase: 101207718, 101209306, 101222823; 2-oxoisovalerate dehydrogenase E2 component (dihydrolipoyl transacylase): 101206829.
- 2-Oxobutanoate <=> (S)-2-Aminobutanoate. (S)-2-Aminobutanoate + 2-Oxoglutarate <=> 2-Oxobutanoate + L-Glutamate (R10991, EC 2.6.1.42). Catalysed by branched-chain amino acid aminotransferase: 101214004, 101217437.
- 2-Oxobutanoate <=> (S)-2-Aminobutanoate. L-Alanine + 2-Oxobutanoate <=> Pyruvate + (S)-2-Aminobutanoate (R10992, EC 2.6.1.44). Catalysed by alanine-glyoxylate transaminase / (R)-3-amino-2-methylpropionate-pyruvate transaminase: 101203709, 101208662, 101210304, 116403551.
- (S)-3-Methyl-2-oxopentanoic acid => (S)-2-Methylbutanoyl-CoA. (S)-3-Methyl-2-oxopentanoic acid + CoA + NAD+ <=> (S)-2-Methylbutanoyl-CoA + CO2 + NADH + H+ (R03171, EC 1.2.1.25). Catalysed by 2-oxoisovalerate dehydrogenase E1 component subunit alpha: 101205130, 101216977; 2-oxoisovalerate dehydrogenase E1 component subunit beta: 101216174; dihydrolipoyl dehydrogenase: 101207718, 101209306, 101222823; 2-oxoisovalerate dehydrogenase E2 component (dihydrolipoyl transacylase): 101206829.
- Oxaloacetate <=> L-Aspartate. L-Aspartate + 2-Oxoglutarate <=> Oxaloacetate + L-Glutamate (R00355, EC 2.6.1.1). Catalysed by aspartate aminotransferase, chloroplastic: 101213342; aspartate aminotransferase, cytoplasmic: 101213892; aspartate aminotransferase, mitochondrial: 101209562, 101217299.
- alpha-Isopropylmalate => (2R,3S)-3-Isopropylmalate. (2R,3S)-3-Isopropylmalate <=> alpha-Isopropylmalate (R10170, EC 4.2.1.33). Catalysed by 3-isopropylmalate/(R)-2-methylmalate dehydratase large subunit: 101212173; 3-isopropylmalate/(R)-2-methylmalate dehydratase small subunit: 101222997.
- (2R,3S)-3-Isopropylmalate => 4-Methyl-2-oxopentanoate. (2R,3S)-3-Isopropylmalate + NAD+ <=> 4-Methyl-2-oxopentanoate + CO2 + NADH + H+ (R10052, EC 1.1.1.85). Catalysed by 3-isopropylmalate dehydrogenase: 101211790.
- 4-Methyl-2-oxopentanoate <=> L-Leucine. L-Leucine + 2-Oxoglutarate <=> 4-Methyl-2-oxopentanoate + L-Glutamate (R01090, EC 2.6.1.42). Catalysed by branched-chain amino acid aminotransferase: 101214004, 101217437.
- 4-Methyl-2-oxopentanoate => 3-Methylbutanoyl-CoA. 4-Methyl-2-oxopentanoate + CoA + NAD+ <=> 3-Methylbutanoyl-CoA + CO2 + NADH + H+ (R01651, EC 1.2.1.25). Catalysed by 2-oxoisovalerate dehydrogenase E1 component subunit alpha: 101205130, 101216977; 2-oxoisovalerate dehydrogenase E1 component subunit beta: 101216174; dihydrolipoyl dehydrogenase: 101207718, 101209306, 101222823; 2-oxoisovalerate dehydrogenase E2 component (dihydrolipoyl transacylase): 101206829.
- L-Alanine <=> Pyruvate. L-Alanine + Glyoxylate <=> Pyruvate + Glycine (R00369, EC 2.6.1.44). Catalysed by alanine-glyoxylate transaminase / (R)-3-amino-2-methylpropionate-pyruvate transaminase: 101203709, 101208662, 101210304, 116403551; alanine-glyoxylate transaminase / serine-glyoxylate transaminase / serine-pyruvate transaminase: 101207975, 101217893; glutamate--glyoxylate aminotransferase: 101207914, 101213570, 101220645.
- 2-(2'-Methylthio)ethylmalic acid <=> 3-(2'-Methylthio)ethylmalic acid (R08620, EC 4.2.1.170). Catalysed by 3-isopropylmalate/(R)-2-methylmalate dehydratase large subunit: 101212173.
- Links 2-Oxo-5-methylthiopentanoic acid and Homomethionine. 2-Oxo-5-methylthiopentanoic acid + L-Amino acid <=> Homomethionine + 2-Oxo acid (R08622, EC 2.6.1.-). Catalysed by branched-chain amino acid aminotransferase: 101214004, 101217437.
- 2-(3'-Methylthio)propylmalic acid <=> 3-(3'-Methylthio)propylmalic acid (R08624, EC 4.2.1.170). Catalysed by 3-isopropylmalate/(R)-2-methylmalate dehydratase large subunit: 101212173.
- Links 2-Oxo-6-methylthiohexanoic acid and Dihomomethionine. 2-Oxo-6-methylthiohexanoic acid + L-Amino acid <=> Dihomomethionine + 2-Oxo acid (R08626, EC 2.6.1.-). Catalysed by branched-chain amino acid aminotransferase: 101214004, 101217437.
- 2-(4'-Methylthio)butylmalic acid <=> 3-(4'-Methylthio)butylmalic acid (R08628, EC 4.2.1.170). Catalysed by 3-isopropylmalate/(R)-2-methylmalate dehydratase large subunit: 101212173.
- 2-(5'-Methylthio)pentylmalic acid <=> 3-(5'-Methylthio)pentylmalic acid (R08634, EC 4.2.1.170). Catalysed by 3-isopropylmalate/(R)-2-methylmalate dehydratase large subunit: 101212173.
- 2-(6'-Methylthio)hexylmalic acid <=> 3-(6'-Methylthio)hexylmalic acid (R08641, EC 4.2.1.170). Catalysed by 3-isopropylmalate/(R)-2-methylmalate dehydratase large subunit: 101212173.
- 2-(7'-Methylthio)heptylmalic acid <=> 3-(7'-Methylthio)heptylmalic acid (R08645, EC 4.2.1.170). Catalysed by 3-isopropylmalate/(R)-2-methylmalate dehydratase large subunit: 101212173.

The pathway described above: 2-Oxocarboxylic acid metabolism - Cucumis sativus (cucumber)
KEGG pathway csv01210
Class: Pathway map

Modules complete in this genome:
- Valine/isoleucine biosynthesis, pyruvate => valine / 2-oxobutanoate => isoleucine (M00019)
- Ornithine biosynthesis, glutamate => ornithine (M00028)
- Citrate cycle, first carbon oxidation, oxaloacetate => 2-oxoglutarate (M00010)
- Citrate cycle, second carbon oxidation, 2-oxoglutarate => oxaloacetate (M00011)
- Leucine biosynthesis, 2-oxoisovalerate => 2-oxoisocaproate (M00432)
- Pyruvate oxidation, pyruvate => acetyl-CoA (M00307)
